A KEGG organism pathway
Organism: Novosphingobium sp. ES2-1 (Prokaryotes > Bacteria > Alphaproteobacteria > Novosphingobium)
Genes are placed on KEGG's reference pathway by orthology. The organism may not use every step.
Only part of this genome's gene assignments is listed here.

## Reactions
* alpha-D-Ribose 1,2-cyclic phosphate 5-phosphate => D-Ribose 1,5-bisphosphate. alpha-D-Ribose 1,2-cyclic phosphate 5-phosphate + H2O <=> D-Ribose 1,5-bisphosphate (R10205, EC 3.1.4.55). Catalysed by phosphoribosyl 1,2-cyclic phosphate phosphodiesterase: IM701_07090.

The pathway described above: Phosphonate and phosphinate metabolism - Novosphingobium sp. ES2-1
KEGG pathway novo00440
Class: Metabolism > Metabolism of other amino acids
